SRR22360833_bin.13 (ParkinsonLab/Chicken_microbiome): L-aspartate degradation III (anaerobic)
Organism: an organism or community that the file does not name
3 reactions and 1 gene.

1. L-Glutamate:ammonia ligase (ADP-forming) (rxn00187_c0), EC 6.3.1.2
   ATP + NH3 + L-Glutamate => ADP + H+ + Phosphate + L-Glutamine  (cytosol)
   Genes: k141_160998_3_1706
   KEGG R00253; MetaNetX MNXR100024

2. glutamine synthetase, putative (rxn31278_c0), EC 6.3.1.2
   ATP + NH3 + Undecaprenyl-diphospho-N-acetylmuramoyl-(N-acetylglucosamine)-L-alanyl-D-glutamyl-L-lysyl-D-alanyl-D-alanine => ADP + H+ + Phosphate + Undecaprenyl-diphospho-N-acetylmuramoyl-(N-acetylglucosamine)-L-alanyl-D-glutaminyl-L-lysyl-D-alanyl-D-alanine  (cytosol)
   Genes: k141_160998_3_1706

3. glutamine synthetase, putative (rxn31279_c0), EC 6.3.1.2
   ATP + NH3 + Undecaprenyl-diphospho-N-acetylmuramoyl--N-acetylglucosamine-L-ala-D-glu-meso-2-6-diaminopimeloyl-D-ala-D-ala => ADP + H+ + Phosphate + Undecaprenyl-diphospho-N-acetylmuramoyl-(N-acetylglucosamine)-L-alanyl-D-glutaminyl-meso-2,6-diaminopimeloyl-D-alanyl-D-alanine  (cytosol)
   Genes: k141_160998_3_1706